One subsystem of The Consensus Genome-Scale Metabolic Model of Yeast (hongzhonglu/digital_cell_course), a genome-scale metabolic model of Saccharomyces cerevisiae S288C: 28 reactions and 4 genes.

1. 1D-myo-inositol 1-phosphate transport
   1D-myo-inositol 1-phosphate [endoplasmic reticulum] <=> 1D-myo-inositol 1-phosphate [cytoplasm]
   MetaNetX MNXR101573

2. ADP transport
   ADP [cytoplasm] <=> ADP [endoplasmic reticulum]
   MetaNetX MNXR95484

3. ATP transport
   ATP [cytoplasm] <=> ATP [endoplasmic reticulum]
   MetaNetX MNXR96140

4. CO2 transport
   CO2 [cytoplasm] <=> CO2 [endoplasmic reticulum]
   MetaNetX MNXR96810

5. coenzyme A transport
   CoA [cytoplasm] <=> CoA [endoplasmic reticulum]
   MetaNetX MNXR96815

6. dolichol phosphate transport
   dolichyl phosphate [cytoplasm] <=> dolichyl phosphate [endoplasmic reticulum]

7. ergosta-5,6,22,24,(28)-tetraen-3beta-ol transport
   ergosta-5,7,22,24(28)-tetraen-3beta-ol [cytoplasm] <=> ergosta-5,7,22,24(28)-tetraen-3beta-ol [endoplasmic reticulum]
   MetaNetX MNXR97951

8. ergosterol transport
   ergosterol [endoplasmic reticulum] <=> ergosterol [cytoplasm]
   MetaNetX MNXR97950

9. H+ diffusion
   H+ [cytoplasm] <=> H+ [endoplasmic reticulum]
   MetaNetX MNXR100765

10. hexacosanoyl-CoA transport
   hexacosanoyl-CoA [cytoplasm] <=> hexacosanoyl-CoA [endoplasmic reticulum]
   MetaNetX MNXR124347

11. mannan transport
   mannan [cytoplasm] <=> mannan [endoplasmic reticulum]
   MetaNetX MNXR101396

12. NADP(+) transport
   NADP(+) [cytoplasm] <=> NADP(+) [endoplasmic reticulum]
   MetaNetX MNXR101896

13. NADPH transport
   NADPH [cytoplasm] <=> NADPH [endoplasmic reticulum]
   MetaNetX MNXR101894

14. O2 transport
   oxygen [cytoplasm] <=> oxygen [endoplasmic reticulum]
   MetaNetX MNXR102090

15. palmitoyl-CoA transport
   palmitoyl-CoA [cytoplasm] <=> palmitoyl-CoA [endoplasmic reticulum]
   MetaNetX MNXR103046

16. squalene transport
   squalene [cytoplasm] <=> squalene [endoplasmic reticulum]
   MetaNetX MNXR104530

17. squalene-2,3-epoxide transport
   (S)-2,3-epoxysqualene [endoplasmic reticulum] <=> (S)-2,3-epoxysqualene [cytoplasm]
   MetaNetX MNXR104505

18. tetracosanoyl-CoA transport
   tetracosanoyl-CoA [cytoplasm] <=> tetracosanoyl-CoA [endoplasmic reticulum]
   MetaNetX MNXR137463

19. water diffusion
   H2O [cytoplasm] <=> H2O [endoplasmic reticulum]
   Genes: AQY2 [YLL052C] or AQY1 [YPR192W]
   MetaNetX MNXR98641

20. long-chain base transport
   long-chain base backbone [endoplasmic reticulum] => long-chain base backbone [cytoplasm]
   Note: pseudo-reaction part of the SLIMEr formalism (PR #112); units in mg/gDWh

21. long-chain base phosphate transport
   long-chain base phosphate backbone [endoplasmic reticulum] => long-chain base phosphate backbone [cytoplasm]
   Note: pseudo-reaction part of the SLIMEr formalism (PR #112); units in mg/gDWh

22. Manganese-transporting ATPase 1 (EC 3.6.3.-)
   ATP [cytoplasm] + H2O [cytoplasm] + Mn(2+) [cytoplasm] <=> ADP [cytoplasm] + H+ [cytoplasm] + phosphate [cytoplasm] + Mn(2+) [endoplasmic reticulum]
   Genes: SPF1 [YEL031W]
   Note: added after new annotation (PR #142)

23. Zinc transporter YKE4
   Zn(2+) [cytoplasm] <=> Zn(2+) [endoplasmic reticulum]
   Genes: YKE4 [YIL023C]
   Note: added after new annotation (PR #142)

24. acetate transport
   acetate [cytoplasm] <=> acetate [endoplasmic reticulum]
   MetaNetX MNXR95431
   Note: added after Gapfilling (PR #185); rhea:27814; unknown transporter

25. O-phosphoethanolamine transport
   H+ [cytoplasm] + O-phosphoethanolamine [cytoplasm] <=> H+ [endoplasmic reticulum] + O-phosphoethanolamine [endoplasmic reticulum]
   MetaNetX MNXR135002
   Note: added after Gapfilling (PR #185); seed:rxn05716; unknown transporter

26. UMP transport
   UMP [cytoplasm] <=> UMP [endoplasmic reticulum]
   MetaNetX MNXR105127
   Note: added after Gapfilling (PR #185); rhea:27926; unknown transporter

27. glutathione transport
   glutathione [cytoplasm] <=> glutathione [endoplasmic reticulum]
   MetaNetX MNXR100449
   Note: added after Gapfilling (PR #185); seed:rxn08677; unknown transporter

28. UDP-D-glucose transport
   UDP-D-glucose [cytoplasm] <=> UDP-D-glucose [endoplasmic reticulum]
   MetaNetX MNXR105071
   Note: added after Gapfilling (PR #185); seed:rxn09353; unknown transporter

Genes: AQY2, AQY1, SPF1, YKE4

Subsystem: Transport [c, er]